Exchange and demand reactions in an organism or community that the file does not name
Subsystem of SRR9219885.asm1 (Gibbons-Lab/2021_microbiome_course_data), a genome-scale metabolic model of an organism or community that the file does not name. It holds 442 reactions.

Boundary reactions, cytosol, leaves the system: 2-Octaprenyl-6-hydroxyphenol; P-Cresol; Aminoacetaldehyde; Heme O C49H56FeN4O5; Lipoate (protein bound); Siroheme; 4-Hydroxy-benzyl alcohol.
Boundary reactions, extracellular space, both ways: (R)-Propane-1,2-diol; (S)-Propane-1,2-diol; 1,4-alpha-D-glucan; 1,5-Diaminopentane; 2',3'-Cyclic AMP; 2',3'-Cyclic CMP; 2',3'-Cyclic GMP; 2',3'-Cyclic UMP; 2,3-diaminopropionate; 2,5-diketo-D-gluconate; Meso-2,6-Diaminoheptanedioate; 2-Aminoethylphosphonate; 2-Dehydro-3-deoxy-D-gluconate; 2 Hydroxymethyl phenol; N 2 methyl 3 5 dinitrophenyl 4 methyl 3 5 dinitroaniline; D-Glycerate 2-phosphate; 3,4-Dihydroxyphenylacetaldehyde; N N bis 3 5 dinitrotolyl amine; 3 AMP; 3 CMP; Guanosine 3 phosphate; 3 Hydroxy 4 acetylthiobutanoic acid; 3-hydroxycinnamic acid; 3 Hydroxyphenylacetic acid C8H8O3; 3-(3-hydroxy-phenyl)propionate; 3-Methylbutanoic acid; 3-Oxoadipate; 3-Phospho-D-glycerate; 3 UMP; 4-Aminobutanoate; 4-aminobenzoyl-glutamate; 4-Amino-5-hydroxymethyl-2-methylpyrimidine; 4 Hydroxyphenylacetic acid C8H8O3; 4-Hydroxyphenylacetaldehyde; 4-Hydroxyphenylacetate; 4-Hydroxy-L-threonine; 5-Dehydro-D-gluconate; 5'-deoxyribose; 5-Methylthio-5-deoxy-D-ribulose 1-phosphate; 5-Methylthio-D-ribose; 6 Aminopenicillanic acid; 6 acetylthiohexanoic acid; L-alanine-D-glutamate-meso-2,6-diaminoheptanedioate-D-alanine; L-alanine-D-glutamate-meso-2,6-diaminoheptanedioate; L-alanine-D-glutamate; L-alanine-L-glutamate; Acetate; Acetoacetate; Acetaldehyde; N-Acetyl-D-galactosamine 1-phosphate; N-Acetyl-D-galactosamine; N-Acetyl-D-glucosamine 1-phosphate; N-Acetyl-D-glucosamine; N-Acetyl-D-mannosamine; N-Acetylmuramate; N-Acetylneuraminate; Cis-Aconitate; O-Acetyl-L-serine; R Acetoin; Adenine; Adenosine; Agmatine; Aminoimidazole-riboside; 2-Oxoglutarate; Beta-Alanine; Ala L asp L; Ala L glu L; Ala-L-Thr-L; D-Alanine; L-Alanine; Ala-Gln; Ala-His; Ala-Leu; D-Alanyl-D-alanine; L-alanylglycine; L alaninylhistidine; L alaninylleucine; L alaninylthreonine; L alaninyltryptophan; D-Allose; Allantoin; AMP; N-Acetyl-D-glucosamine(anhydrous)N-Acetylmuramic acid; D Arabinose; L-Arabinose; Arbutin; L-Arginine; L-Ascorbate; L-Asparagine; Arsenite; Arsenate; L-Aspartate; Butyrate (n-C4:0); Butanesulfonate; Butanesulfonate; Benzoate; Calcium; L-Carnosine; Cellobiose; Cys Gly; Choline; Choline sulfate; N,N'-diacetylchitobiose; Citrate; Chloride; CMP; CO2; Carbon monoxide; Co2+; Coprogen; Coprogen unloaded (no Fe(III)); Creatine cytosol; L-Carnitine; Cytosine; Crotonobetaine; Copper; Cu+; Hydrogen cyanide; Cyanate; D-Cysteine; L-Cysteine; Cytidine; Diacetylchitobiose; Deoxyadenosine; DAMP; Decanoate (n-C10:0); DCMP; Deoxycytidine; Dodecanoate (n-C12:0); DGMP; Deoxyguanosine; Dihydroxyacetone; DIMP C10H12N4O7P; Deoxyinosine; Dimethyl sulfide; Dimethyl sulfoxide; Dopamine; Deoxyribose; DTMP; DUMP; Deoxyuridine; 1-deoxy-D-xylulose; Enterochelin; Ethanolamine; Ethanesulfonate; Ethanesulfonate; Ethanol; D-Fructose 6-phosphate; Flavin adenine dinucleotide oxidized; Formaldehyde.
Boundary reactions, extracellular space, both ways: Fe2+; Iron (Fe3+); Fe(III)dicitrate; 2-3-dihydroxybenzoylserine trimer-Fe-III; Ferric 2,3-dihydroxybenzoylserine; Fe(III)hydroxamate; Fe(III)hydoxamate, unloaded; Ferrypyoverdine P putida KT2440 specific; Fe-enterobactin; Generic ferrioxamine-Fe-III; Ferroxamine minus Fe(3); FMN C17H19N4O9P; Folate; Formate; Formamide; D-Fructose; D-Fructuronate; L-Fucose; Fumarate; D-Glucose 1-phosphate; Sn-Glycero-3-phosphocholine; Sn-Glycero-3-phosphoethanolamine; Glycerophosphoglycerol; Sn-Glycero-3-phospho-1-inositol; Glycerophosphoserine; D-Glucose 6-phosphate; Alpha-D-Galactose 1-phosphate; Beta D-Galactose; D-Galactose; D Galactosamine C6H13NO5; D-Galactarate; D-Galactonate; L-Galactonate; D Galactarate; Galactitol; D-Galacturonate; D-Glucosamine 6-phosphate; D-Glucosamine; GDP; D-Glucose; Alpha D-glucose; D-Gluconate; D-Glucarate; D-Glucuronate 1-phosphate; D-Glucuronate; L-Glutamine; L-Glutamate; Beta-1,3/1,4-glucan (Barley, n=4, Glc beta1->3,4 Glc); Beta-1,3/1,4-glucan (Barley, n=6, Glc beta1->3,4 Glc); Gly asn L; Gly asp L; Gly-Cys; Glycine; Gly-Gln; Gly glu L; Gly-Leu; Gly-Met; Gly-Phe; Gly pro L C7H12N2O3; Gly-Tyr; D-Glyceraldehyde; Glycine betaine; Glycerol 2-phosphate; Glycerol 3-phosphate; (R)-Glycerate; Glycerol; Glycolate; L glycinylglutamine; L glycinylglutamate; Glycylglycine; Glycine-glycine-glutamine tripeptide; L Glycinylmethionine; Glycylphenylalanine; L glycinylserine; GMP; Guanosine; Oxidized glutathione; Reduced glutathione; GTP; Guanine; Hydrogen; Hydrogen peroxide; H2O; Hydrogen sulfide; H+; Hexadecanoate (n-C16:0); Hexadecenoate (n-C16:1); Hexanesulfonate; L-Histidine; L histidinylglycine; L histidinylhistidine; L-Homoserine; Heptanoate; Hydroquinone; Hexanoate (n-C6:0); Hypoxanthine; Isobutanol; Isocitrate; L-Idonate; L-Isoleucine; IMP; Indole; Myo-Inositol; Inosine; Isethionic acid; Iron bound extracellular staphyloferrin A; Iron bound extracellular staphyloferrin B; Isethionate; Potassium; D-Lactate; L-Lactate; Lactose; L-Leucine; Leucylleucine; Lipoate; Laminaribiose; Linoleic acid (all cis C18:2) n-6; L-Lysine; Lysine-glutamine-glycine tripeptide; L-Lyxose; M-Xylene; Alpha Methyl D glucoside; D-Malate; L-Malate; Maltose; Maltoheptaose; Maltohexaose; Maltopentaose; Maltotriose; Maltotetraose; D-Mannose 6-phosphate; D-Mannose; 2(alpha-D-Mannosyl)-D-glycerate; Beta Methylglucoside; Melibiose; Methanol; Met L ala L C8H16N2O3S; D-Methionine; L-Methionine; 1-O-methyl-Beta-D-glucuronate; L methionine R oxide; L Methionine S oxide; L-methionine-R-sulfoxide; L-Methionine Sulfoxide; Magnesium; Myo-Inositol hexakisphosphate; S-Methyl-L-methionine; Manganese; D-Mannitol; Molybdate.
Boundary reactions, extracellular space, both ways: Methanesulfonate; (2R,4S)-2-methyl-2,3,3,4-tetrahydroxytetrahydrofuran; Nitrous oxide; Nicotinate; Ammonium; NMN; Nitrite; Nitrate; Nitric oxide; Nonanoate; O2; Superoxide anion; Oxaloacetate; Octadecanoate (n-C18:0); Octadecenoate (n-C18:1); Octanoate (n-C8:0); D-Ornithine; L Ornithine; Ornithine; Orotate; P-methyltoluene; Phenylacetic acid; Phenylacetaldehyde; Phenylethyl alcohol; Phenethylamine; Penicillin G C16H18N2O4S; Pentanesulfonate; Phosphoenolpyruvate; L-Phenylalanine; 10 Phenyldecanoic acid; 7 Phenylheptanoic acid; 6 Phenylhexanoic acid; Protoheme; 9 Phenylnonanoic acid; 8 Phenyloctanoic acid; 5 phenylvaleric acid; Phosphate; (R)-Pantothenate; Propionate (n-C3:0); Propanal; Phosphonate; Diphosphate; Phenylpropanoate; Phosphonate; L-Proline; L-Prolinylglycine; Proline-histidine-glutamine tripeptide; O-Phospho-L-serine; Pseudouridine; Pentanoate; Putrescine; Petroselaidic acid; Pyridoxamine; Pyridoxal; Pyridoxine; Pyoverdine P putida specific; Pyruvate; Quinate; Alpha-D-Ribose 5-phosphate; Raffinose; D-Ribose; Riboflavin C17H20N4O6; L-Rhamnose; N Ribosylnicotinamide; Sulfur; Salicylate; Salmochelin-S4; Salmochelin-S4-Fe-III; Salicin; D-Sorbitol; Selenate; D-Serine; L-Serine; Serine-glutamine-glycine tripeptide; Siroheme; Shikimate; Selenite; Sulfite; Sulfate; Spermidine; Staphyloferrin A; Staphyloferrin B; Succinate; Sucrose; Sulfoacetate; Sulfoacetate; D-Tagatose; D-tartrate; L-tartrate; Taurine; Thiocyanate; Tetrathionate; Tagatose; Thiamin; L-Threonine; L-Threonine O-3-phosphate; Thymine; Thymidine; Trimethylamine; Trimethylamine N-oxide; 2 4 6 Trinitrotoluene; Toluene; Trehalose; L-Tryptophan; Thiosulfate; Tetradecanoate (n-C14:0); Tetradecenoate (n-C14:1); Trithionate; Tyramine; L-Tyrosine; Phosphotyrosine; UDP-N-acetyl-D-glucosamine; Undecaprenyl diphosphate; Undecaprenyl phosphate; UDP-N-acetyl-D-galactosamine; UDPglucose; UDPgalactose; UDP-D-glucuronate; UMP; Uracil; Urate; Urea; Uridine; Vaccenic acid; D Valine; L-Valine; Xanthine; Xanthosine 5'-phosphate; Xanthosine; Xylotriose; D-Xylose; Xylan (4 backbone units, 1 glcur side chain); Xylobiose; L-Xylulose; Zinc.